342617.7 (emmamglass/PATHGENN): Riboflavin metabolism
Organism: Streptococcus agalactiae CJB111
10 reactions and 18 genes.
The model file names no subsystems; reactions are grouped by the subsystem or pathway that their identifiers have in BiGG, VMH, KEGG or MetaCyc, so a group may be only a fragment of its pathway.
The model names genes by KEGG entries, such as grc:GI584_04665. These are probably homologs, not this organism's own genes.

reaction | equation | compartment | EC | gene rule | PMID
rxn31834_c: 5-amino-6-(5-phosphoribitylamino)uracil phosphatase | 5-Amino-6--5-phosphoribitylaminouracil + H2O -> 4--1-D-Ribitylamino-5-aminouracil + Phosphate | cytosol | 3.1.3.-, 3.1.3.104 | grc:GI584_04665 or bmet:BMMGA3_09445 or vig:BKP57_17365 or pao:Pat9b_1043 or plen:EIM92_08715 or bae:BATR1942_15815 or bhk:B4U37_06930 or eas:Entas_1330 or bso:BSNT_06749 or sak:SAK_0436 | -
rxn32021_c: 5-amino-6-(D-ribitylamino)uracil butanedionetransferase | 3-4-dihydroxy-2-butanone4-phosphate + 4--1-D-Ribitylamino-5-aminouracil -> 2 H2O + Phosphate + H+ + 6-7-Dimethyl-8--1-D-ribityllumazine | cytosol | 2.5.1.78 | sag:SAG0749 | -
rxn32591_c: 6,7-Dimethyl-8-(1-D-ribityl)lumazine:6,7-dimethyl-8-(1-D-ribityl) | 2 6-7-Dimethyl-8--1-D-ribityllumazine + H+ -> Riboflavin + 4--1-D-Ribitylamino-5-aminouracil | cytosol | 2.5.1.9 | sag:SAG0747 | -
rxn32424_c: ATP:riboflavin 5'-phosphotransferase | Riboflavin + ATP <-> FMN + ADP | cytosol | 2.7.1.26 | sag:SAG0997 or sbr:SY1_23010 or clo:HMPREF0868_0253 | -
rxn33129_c: ATP:FMN adenylyltransferase | ATP + FMN -> FAD + PPi | cytosol | 2.7.7.2 | sag:SAG0997 or sbr:SY1_23010 or clo:HMPREF0868_0253 | -
rxn38689_c: Fmn Hydrolase | H2O + FMN -> Phosphate + H+ + Riboflavin | cytosol | 3.1.3.-, 3.1.3.102, 3.1.3.2 | pao:Pat9b_1043 or sag:SAG0635 or eas:Entas_1330 | -
rxn33143_c: 5-Amino-6-(5-Phosphoribitylamino)Uracil:Nadp+ 1'-Oxidoreductase | NADP + 5-Amino-6--5-phosphoribitylaminouracil <-> NADPH + H+ + 5-Amino-6--5-phosphoribosylaminouracil | cytosol | 1.1.1.193 | sagm:BSA_8360 | -
rxn32814_c: 3,4-Dihydroxy-2-butanone 4-phosphate synthase | D-Ribulose5-phosphate -> Formate + H+ + 3-4-dihydroxy-2-butanone4-phosphate | cytosol | 4.1.99.12 | san:gbs0769 | -
rxn32287_c: GTP 7,8-8,9-dihydrolase (diphosphate-forming) | 3 H2O + GTP -> PPi + Formate + 3 H+ + 2,5-Diamino-6-(5'-phosphoribosylamino)-4-pyrimidineone | cytosol | 3.5.4.25 | san:gbs0769 | -
rxn32932_c: 2,5-Diamino-6-hydroxy-4-(5-phosphoribosylamino)-pyrimidine 2-aminohydrolase | 2,5-Diamino-6-(5'-phosphoribosylamino)-4-pyrimidineone + H2O + H+ -> 5-Amino-6--5-phosphoribosylaminouracil + NH3 | cytosol | 3.5.4.26 | sagm:BSA_8360 | -